A KEGG organism pathway
Organism: Bifidobacterium longum subsp. longum F8 (Prokaryotes > Bacteria > Actinomycetota > Bifidobacterium)
Projected from a reference pathway through KEGG orthologs, so not all of it need apply to this organism.

Reactions
- L-Glutamate <=> Ammonia + 2-Oxoglutarate. L-Glutamate + NADP+ + H2O <=> 2-Oxoglutarate + Ammonia + NADPH + H+ (R00248, EC 1.4.1.13, 1.4.1.4). Catalysed by glutamate dehydrogenase (NADP+): BIL_19450; glutamate synthase (NADPH) small chain: BIL_10500.
- L-Glutamine + 2-Oxoglutarate => L-Glutamate. 2 L-Glutamate + NADP+ <=> L-Glutamine + 2-Oxoglutarate + NADPH + H+ (R00114, EC 1.4.1.13). Catalysed by glutamate synthase (NADPH) small chain: BIL_10500.
- L-Glutamate => L-Glutamine. ATP + L-Glutamate + Ammonia <=> ADP + Orthophosphate + L-Glutamine (R00253, EC 6.3.1.2). Catalysed by glutamine synthetase: BIL_06630.
- L-Glutamine => Ammonia + L-Glutamate. L-Glutamine + H2O <=> L-Glutamate + Ammonia (R00256, EC 6.3.5.5). Catalysed by carbamoyl-phosphate synthase large subunit: BIL_00890.
- L-Glutamine => Carbamoyl phosphate. 2 ATP + L-Glutamine + HCO3- + H2O <=> 2 ADP + Orthophosphate + L-Glutamate + Carbamoyl phosphate (R00575, EC 6.3.5.5). Catalysed by carbamoyl-phosphate synthase large subunit: BIL_00890.
- L-Alanine <=> Pyruvate. L-Alanine + 2-Oxoglutarate <=> Pyruvate + L-Glutamate (R00258, EC 2.6.1.2). Catalysed by alanine-synthesizing transaminase: BIL_09320.
- L-Aspartate <=> Oxaloacetate. L-Aspartate + 2-Oxoglutarate <=> Oxaloacetate + L-Glutamate (R00355, EC 2.6.1.1). Catalysed by aspartate aminotransferase: BIL_05220; aspartate aminotransferase: BIL_10060.
- L-Aspartate => Oxaloacetate. L-Aspartate + H2O + Oxygen <=> Oxaloacetate + Ammonia + Hydrogen peroxide (R00357, EC 1.4.3.16). Catalysed by L-aspartate oxidase: BIL_07420.
- L-Asparagine => L-Aspartate. L-Asparagine + H2O <=> L-Aspartate + Ammonia (R00485, EC 3.5.1.1). Catalysed by L-asparaginase / beta-aspartyl-peptidase: BIL_13740.
- L-Aspartate => Fumarate. L-Aspartate <=> Fumarate + Ammonia (R00490, EC 4.3.1.1). Catalysed by aspartate ammonia-lyase: BIL_16160.
- L-Aspartate => N6-(1,2-Dicarboxyethyl)-AMP. GTP + IMP + L-Aspartate <=> GDP + Orthophosphate + N6-(1,2-Dicarboxyethyl)-AMP (R01135, EC 6.3.4.4). Catalysed by adenylosuccinate synthase: BIL_18570.
- N6-(1,2-Dicarboxyethyl)-AMP => Fumarate. N6-(1,2-Dicarboxyethyl)-AMP <=> Fumarate + AMP (R01083, EC 4.3.2.2). Catalysed by adenylosuccinate lyase: BIL_01770.
- L-Aspartate => N-Carbamoyl-L-aspartate. Carbamoyl phosphate + L-Aspartate <=> Orthophosphate + N-Carbamoyl-L-aspartate (R01397, EC 2.1.3.2). Catalysed by aspartate carbamoyltransferase catalytic subunit: BIL_10180; aspartate carbamoyltransferase regulatory subunit: BIL_10170.
- L-Aspartate => N-(L-Arginino)succinate. ATP + L-Citrulline + L-Aspartate <=> AMP + Diphosphate + N-(L-Arginino)succinate (R01954, EC 6.3.4.5). Catalysed by argininosuccinate synthase: BIL_12860.
- N-(L-Arginino)succinate => Fumarate. N-(L-Arginino)succinate <=> Fumarate + L-Arginine (R01086, EC 4.3.2.1). Catalysed by argininosuccinate lyase: BIL_12850.

This pathway is Alanine, aspartate and glutamate metabolism - Bifidobacterium longum subsp. longum F8.
KEGG pathway blg00250
Class: Metabolism > Amino acid metabolism
